bin8.mdl (vicru93/Community-scale-metabolic-modelling-in-AD): Glycerolipid metabolism
Organism: an organism or community that the file does not name
3 reactions and 4 genes.
The model file names no subsystems; reactions are grouped by the subsystem or pathway that their identifiers have in BiGG, VMH, KEGG or MetaCyc, so a group may be only a fragment of its pathway.

1. ATP:glycerone phosphotransferase (rxn00744_c0), EC 2.7.1.29
   ATP + Glycerone => ADP + H+ + Glycerone-phosphate  (cytosol)
   Genes: bin8_SPAdes_re-assembly_contigs.fa_assembly.RAST.CDS.1386 or bin8_SPAdes_re-assembly_contigs.fa_assembly.RAST.CDS.1385

2. D-Glyceraldehyde:NAD+ oxidoreductase (rxn01286_c0), EC 1.2.1.3
   H2O + NAD + D-Glyceraldehyde => NADH + 2 H+ + Glycerate  (cytosol)
   Genes: bin8_SPAdes_re-assembly_contigs.fa_assembly.RAST.CDS.967 and bin8_SPAdes_re-assembly_contigs.fa_assembly.RAST.CDS.967_mRNA

3. glycerol:NAD+ 2-oxidoreductase (rxn00762_c0), EC 1.1.1.6
   NADH + H+ + Glycerone => NAD + Glycerol  (cytosol)

Genes: bin8_SPAdes_re-assembly_contigs.fa_assembly.RAST.CDS.1386, bin8_SPAdes_re-assembly_contigs.fa_assembly.RAST.CDS.1385, bin8_SPAdes_re-assembly_contigs.fa_assembly.RAST.CDS.967, bin8_SPAdes_re-assembly_contigs.fa_assembly.RAST.CDS.967_mRNA